A KEGG organism pathway
Organism: Enterococcus faecium DO (Prokaryotes > Bacteria > Bacilli > Enterococcus)
Projected from a reference pathway through KEGG orthologs, so not all of it need apply to this organism.

[Reactions]
* Phosphatidate => CDP-diacylglycerol. CTP + Phosphatidate <=> Diphosphate + CDP-diacylglycerol (R01799, EC 2.7.7.41). Catalysed by phosphatidate cytidylyltransferase: cdsA (HMPREF0351_11681).
* 1,2-Diacyl-sn-glycerol => Phosphatidate. ATP + 1,2-Diacyl-sn-glycerol <=> ADP + Phosphatidate (R02240, EC 2.7.1.107). Catalysed by diacylglycerol kinase (ATP): dgkA (HMPREF0351_11604).
* sn-Glycero-3-phosphocholine => sn-Glycerol 3-phosphate + Choline. sn-Glycero-3-phosphocholine + H2O <=> Choline + sn-Glycerol 3-phosphate (R01030, EC 3.1.4.46). Catalysed by glycerophosphoryl diester phosphodiesterase: glpQ2 (HMPREF0351_12172), glpQ (HMPREF0351_11730).
* sn-Glycerol 3-phosphate <=> Glycerone phosphate. sn-Glycerol 3-phosphate + NAD+ <=> Glycerone phosphate + NADH + H+ (R00842, EC 1.1.1.94). Catalysed by glycerol-3-phosphate dehydrogenase (NAD(P)+): gpsA (HMPREF0351_12010), gpsA2 (HMPREF0351_12237).
* 1-Acyl-sn-glycerol 3-phosphate => Phosphatidate. Phosphatidate + CoA <=> 1-Acyl-sn-glycerol 3-phosphate + Acyl-CoA (R02241, EC 2.3.1.51). Catalysed by 1-acyl-sn-glycerol-3-phosphate acyltransferase: plsC (HMPREF0351_12429).
* sn-Glycerol 3-phosphate <=> Glycerone phosphate. sn-Glycerol 3-phosphate + NADP+ <=> Glycerone phosphate + NADPH + H+ (R00844, EC 1.1.1.94). Catalysed by glycerol-3-phosphate dehydrogenase (NAD(P)+): gpsA, gpsA2.
* sn-Glycerol 3-phosphate <=> Glycerone phosphate. sn-Glycerol 3-phosphate + Oxygen <=> Glycerone phosphate + Hydrogen peroxide (R00846, EC 1.1.3.21). Catalysed by alpha-glycerophosphate oxidase: glpA (HMPREF0351_10388).
* sn-Glycerol 3-phosphate => 1-Acyl-sn-glycerol 3-phosphate. Acyl phosphate + sn-Glycerol 3-phosphate <=> 1-Acyl-sn-glycerol 3-phosphate + Orthophosphate (R12241, EC 2.3.1.275). Catalysed by acyl phosphate:glycerol-3-phosphate acyltransferase: plsY (HMPREF0351_11144).
* sn-Glycero-3-phosphoethanolamine => Ethanolamine + sn-Glycerol 3-phosphate. sn-Glycero-3-phosphoethanolamine + H2O <=> Ethanolamine + sn-Glycerol 3-phosphate (R01470, EC 3.1.4.46). Catalysed by glycerophosphoryl diester phosphodiesterase: glpQ2, glpQ.
* CDP-diacylglycerol => Phosphatidylglycerophosphate. CDP-diacylglycerol + sn-Glycerol 3-phosphate <=> CMP + Phosphatidylglycerophosphate (R01801, EC 2.7.8.5). Catalysed by CDP-diacylglycerol---glycerol-3-phosphate 3-phosphatidyltransferase: pgsA2 (HMPREF0351_12591).
* CDP-diacylglycerol + Phosphatidylglycerol => Cardiolipin. Phosphatidylglycerol + CDP-diacylglycerol <=> Cardiolipin + CMP (R02030, EC 2.7.8.41). Catalysed by cardiolipin synthase (CMP-forming): pgsA (HMPREF0351_10392).
* Phosphatidylglycerol => Cardiolipin. 2 Phosphatidylglycerol <=> Cardiolipin + Glycerol (R07390, EC 2.7.8.-). Catalysed by cardiolipin synthase A/B: cls (HMPREF0351_11068), clsA (HMPREF0351_12025).

The pathway described above: Glycerophospholipid metabolism - Enterococcus faecium DO
KEGG pathway efu00564
Class: Metabolism > Lipid metabolism
